One subsystem of blankName (saracardoso/Metabolic_Models), a genome-scale metabolic model of Homo sapiens: 10 reactions and 13 genes.

1. MAR00806, EC 2.4.1.79
   globotriaosylceramide + UDP-N-acetyl-D-galactosamine -> globoside + H+ + UDP  (lysosome)
   Genes: B3GALNT1
   KEGG R05962; MetaNetX MNXR96156 Closed in the default model.

2. MAR00801, EC 2.4.1.228
   LacCer pool + UDP-galactose -> globotriaosylceramide + H+ + UDP  (cytosol)
   Genes: A4GALT
   KEGG R05960; MetaNetX MNXR108202 Closed in the default model.

3. MAR00803, EC 3.2.1.22
   globotriaosylceramide + H2O -> galactose + LacCer pool  (cytosol)
   Genes: GLA
   KEGG R05961; MetaNetX MNXR108300

4. MAR00805, EC 2.4.1.79
   globotriaosylceramide + UDP-N-acetyl-D-galactosamine -> globoside + H+ + UDP  (cytosol)
   Genes: B3GALNT1
   KEGG R05962; MetaNetX MNXR96156 Closed in the default model.

5. MAR00807, EC 3.2.1.52
   globoside + H2O -> globotriaosylceramide + N-acetylgalactosamine  (cytosol)
   Genes: HEXB or HEXD or HEXA
   KEGG R05963; MetaNetX MNXR108717

6. MAR00809, EC 2.4.1.-
   globoside + UDP-galactose -> galactosylgloboside + H+ + UDP  (cytosol)
   Genes: B3GALT5
   KEGG R05964; MetaNetX MNXR96166 Closed in the default model.

7. MAR00812, EC 2.4.99.4
   CMP-N-acetylneuraminate + galactosylgloboside -> CMP + monosialylgalactosylgloboside  (cytosol)
   Genes: ST3GAL1 or ST3GAL4 or ST3GAL2
   KEGG R05967; MetaNetX MNXR109965 Closed in the default model.

8. MAR00814, EC 2.4.99.8
   monosialylgalactosylgloboside + UDP-N-acetyl-D-galactosamine -> H+ + UDP + V3(NeuAc)2-Gb5Cer  (cytosol)
   Genes: ST8SIA1 Closed in the default model.

9. MAR00810, EC 2.4.1.88
   globoside + UDP-N-acetyl-D-galactosamine -> H+ + IV3GalNAca-Gb4Cer + UDP  (cytosol)
   Genes: GBGT1
   KEGG R05965; MetaNetX MNXR108715 Closed in the default model.

10. MAR00811, EC 3.2.1.49
   H2O + IV3GalNAca-Gb4Cer -> globoside + N-acetylgalactosamine  (cytosol)
   Genes: NAGA
   KEGG R05966; MetaNetX MNXR108716 Closed in the default model.

Genes: A4GALT, GLA, B3GALNT1, HEXB, HEXD, HEXA, B3GALT5, GBGT1, NAGA, ST3GAL1, ST3GAL4, ST3GAL2, ST8SIA1

Subsystem: Glycosphingolipid biosynthesis-globo series